A KEGG organism pathway
Organism: Novosphingobium sp. Gsoil 351 (Prokaryotes > Bacteria > Alphaproteobacteria > Novosphingobium)
The steps and any description are KEGG's general ones. This genome's genes are matched to them by orthology.
Only part of this genome's gene assignments is listed here.

[Reaction sequence 1 (genes listed for only part of it)]
1) L-Glutamate => L-Glutamyl-tRNA(Glu). tRNA(Glu) + L-Glutamate + ATP <=> L-Glutamyl-tRNA(Glu) + Diphosphate + AMP (R05578, EC 6.1.1.17). Catalysed by glutamyl-tRNA synthetase: GKE62_04525.
2) L-Glutamyl-tRNA(Glu) => (S)-4-Amino-5-oxopentanoate. Reaction R04109.
3) (S)-4-Amino-5-oxopentanoate => 5-Aminolevulinate. Reaction R02272.
4) 5-Aminolevulinate => Porphobilinogen. 2 5-Aminolevulinate <=> Porphobilinogen + 2 H2O (R00036, EC 4.2.1.24). Catalysed by porphobilinogen synthase: hemB (GKE62_10470).
5) Porphobilinogen => Hydroxymethylbilane. 4 Porphobilinogen + H2O <=> Hydroxymethylbilane + 4 Ammonia (R00084, EC 2.5.1.61). Catalysed by hydroxymethylbilane synthase: hemC (GKE62_18175).
6) Hydroxymethylbilane => Uroporphyrinogen III. Hydroxymethylbilane <=> Uroporphyrinogen III + H2O (R03165, EC 4.2.1.75). Catalysed by uroporphyrinogen-III synthase: GKE62_18170.
7) Uroporphyrinogen III => Coproporphyrinogen III. Uroporphyrinogen III <=> Coproporphyrinogen III + 4 CO2 (R03197, EC 4.1.1.37). Catalysed by uroporphyrinogen decarboxylase: GKE62_10320.
8) Coproporphyrinogen III => Protoporphyrinogen IX. Reaction R03220 or R06895.
9) Protoporphyrinogen IX => Protoporphyrin. Reaction R03222 or R09489 or R12605.
10) Protoporphyrin => Heme. Protoporphyrin + Fe2+ <=> Heme + 2 H+ (R00310, EC 4.98.1.1). Catalysed by protoporphyrin/coproporphyrin ferrochelatase: GKE62_12485.

[Reaction sequence 2 (genes listed for only part of it)]
1) L-Glutamyl-tRNA(Glu) => (S)-4-Amino-5-oxopentanoate. Reaction R04109.
2) (S)-4-Amino-5-oxopentanoate => 5-Aminolevulinate. Reaction R02272.
3) 5-Aminolevulinate => Porphobilinogen. Reaction R00036 (hemB), as in step 4 of reaction sequence 1.
4) Porphobilinogen => Hydroxymethylbilane. Reaction R00084 (hemC), as in step 5 of reaction sequence 1.
5) Hydroxymethylbilane => Uroporphyrinogen III. Reaction R03165 (GKE62_18170), as in step 6 of reaction sequence 1.
6) Uroporphyrinogen III => Precorrin 2. 2 S-Adenosyl-L-methionine + Uroporphyrinogen III <=> 2 S-Adenosyl-L-homocysteine + Precorrin 2 (R03194, EC 2.1.1.107). Catalysed by uroporphyrin-III C-methyltransferase / precorrin-2 dehydrogenase / sirohydrochlorin ferrochelatase: GKE62_07450; uroporphyrin-III C-methyltransferase: cobA (GKE62_02425).
7) Precorrin 2 => Sirohydrochlorin. Precorrin 2 + NAD+ <=> Sirohydrochlorin + NADH + H+ (R03947, EC 1.3.1.76). Catalysed by uroporphyrin-III C-methyltransferase / precorrin-2 dehydrogenase / sirohydrochlorin ferrochelatase: GKE62_07450.
8) Sirohydrochlorin => Siroheme. Siroheme + 2 H+ <=> Fe2+ + Sirohydrochlorin (R02864, EC 4.99.1.4). Catalysed by uroporphyrin-III C-methyltransferase / precorrin-2 dehydrogenase / sirohydrochlorin ferrochelatase: GKE62_07450.

[Further reactions]
- Hydrogenobyrinate a,c diamide => Cob(II)yrinate a,c diamide. Hydrogenobyrinate a,c diamide + Cobalt ion + ATP + H2O <=> Cob(II)yrinate a,c diamide + Orthophosphate + ADP + H+ (R05227, EC 6.6.1.2). Catalysed by cobaltochelatase CobS: cobS (GKE62_00620); cobaltochelatase CobT: cobT (GKE62_01925).
- Cob(II)yrinate a,c diamide => Adenosyl cobyrinate a,c diamide. 2 ATP + 2 Cob(II)yrinate a,c diamide + [Reduced NADPH---hemoprotein reductase] <=> 2 Triphosphate + 2 Adenosyl cobyrinate a,c diamide + [Oxidized NADPH---hemoprotein reductase] (R12184, EC 2.5.1.17). Catalysed by cob(I)alamin adenosyltransferase: GKE62_12435.
- Coproporphyrin III => Fe-coproporphyrin III. Fe-coproporphyrin III + 2 H+ <=> Coproporphyrin III + Fe2+ (R11329, EC 4.99.1.9). Catalysed by protoporphyrin/coproporphyrin ferrochelatase: GKE62_12485.
- Glycine => 5-Aminolevulinate. Succinyl-CoA + Glycine <=> 5-Aminolevulinate + CoA + CO2 (R00830, EC 2.3.1.37). Catalysed by 5-aminolevulinate synthase: hemA (GKE62_08575), hemA (GKE62_16875).
- Cob(I)yrinate a,c diamide => Adenosyl cobyrinate a,c diamide. Cob(I)yrinate a,c diamide + ATP <=> Adenosyl cobyrinate a,c diamide + Triphosphate (R05220, EC 2.5.1.17). Catalysed by cob(I)alamin adenosyltransferase: GKE62_12435.
- Uroporphyrinogen I => Coproporphyrinogen I. Uroporphyrinogen I <=> Coproporphyrinogen I + 4 CO2 (R04972, EC 4.1.1.37). Catalysed by uroporphyrinogen decarboxylase: GKE62_10320.
- Protoporphyrin => Magnesium protoporphyrin. ATP + Protoporphyrin + Magnesium cation + H2O <=> ADP + Orthophosphate + Magnesium protoporphyrin + 2 H+ (R03877, EC 6.6.1.1). Catalysed by magnesium chelatase subunit H: GKE62_08525; magnesium chelatase subunit D: GKE62_08405; magnesium chelatase subunit I: bchI (GKE62_08400).
- Magnesium protoporphyrin => Magnesium protoporphyrin monomethyl ester. S-Adenosyl-L-methionine + Magnesium protoporphyrin <=> S-Adenosyl-L-homocysteine + Magnesium protoporphyrin monomethyl ester (R04237, EC 2.1.1.11). Catalysed by magnesium-protoporphyrin O-methyltransferase: GKE62_08535.
- Magnesium protoporphyrin monomethyl ester => 13(1)-Hydroxy-magnesium-protoporphyrin IX 13-monomethyl ester. Magnesium protoporphyrin monomethyl ester + NADPH + H+ + Oxygen <=> 13(1)-Hydroxy-magnesium-protoporphyrin IX 13-monomethyl ester + NADP+ + H2O (R06265, EC 1.14.13.81). Catalysed by magnesium-protoporphyrin IX monomethyl ester (oxidative) cyclase: acsF (GKE62_08565).
- 13(1)-Hydroxy-magnesium-protoporphyrin IX 13-monomethyl ester => 13(1)-Oxo-magnesium-protoporphyrin IX 13-monomethyl ester. 13(1)-Hydroxy-magnesium-protoporphyrin IX 13-monomethyl ester + NADPH + H+ + Oxygen <=> 13(1)-Oxo-magnesium-protoporphyrin IX 13-monomethyl ester + NADP+ + 2 H2O (R06266, EC 1.14.13.81). Catalysed by magnesium-protoporphyrin IX monomethyl ester (oxidative) cyclase: acsF.
- 13(1)-Oxo-magnesium-protoporphyrin IX 13-monomethyl ester => Divinylprotochlorophyllide. 13(1)-Oxo-magnesium-protoporphyrin IX 13-monomethyl ester + NADPH + H+ + Oxygen <=> Divinylprotochlorophyllide + NADP+ + 2 H2O (R06267, EC 1.14.13.81). Catalysed by magnesium-protoporphyrin IX monomethyl ester (oxidative) cyclase: acsF.
- Chlorophyllide => Chlorophyll a. Chlorophyllide + Phytyl diphosphate <=> Chlorophyll a + Diphosphate (R06284, EC 2.5.1.62). Catalysed by chlorophyll/bacteriochlorophyll a synthase: chlG (GKE62_08495).
- Chlorophyllide => 3-Vinylbacteriochlorophyllide a. Chlorophyllide + 2 Reduced ferredoxin + ATP + H2O + 2 H+ <=> 3-Vinylbacteriochlorophyllide a + 2 Oxidized ferredoxin + ADP + Orthophosphate (R09053, EC 1.3.7.15). Catalysed by 3,8-divinyl chlorophyllide a/chlorophyllide a reductase subunit X: GKE62_08435; 3,8-divinyl chlorophyllide a/chlorophyllide a reductase subunit Y: bchY (GKE62_08440); 3,8-divinyl chlorophyllide a/chlorophyllide a reductase subunit Z: bchZ (GKE62_08445).
- 3-Vinylbacteriochlorophyllide a => 3-Hydroxyethylbacteriochlorophyllide a. 3-Vinylbacteriochlorophyllide a + H2O <=> 3-Hydroxyethylbacteriochlorophyllide a (R09054, EC 4.2.1.165). Catalysed by 3-vinyl bacteriochlorophyllide hydratase: bchF (GKE62_08510).
- 3-Hydroxyethylbacteriochlorophyllide a => Bacteriochlorophyllide a. 3-Hydroxyethylbacteriochlorophyllide a + NAD+ <=> Bacteriochlorophyllide a + NADH + H+ (R09055, EC 1.1.1.396). Catalysed by bacteriochlorophyllide a dehydrogenase: bchC (GKE62_08430).
- Bacteriochlorophyllide b => Geranylgeranyl bacteriochlorophyllide b. Bacteriochlorophyllide b + Geranylgeranyl diphosphate <=> Geranylgeranyl bacteriochlorophyllide b + Diphosphate (R11517, EC 2.5.1.133). Catalysed by chlorophyll/bacteriochlorophyll a synthase: chlG.
- Geranylgeranyl bacteriochlorophyllide b => Bacteriochlorophyll b. Geranylgeranyl bacteriochlorophyllide b + 3 NADPH + 3 H+ <=> Bacteriochlorophyll b + 3 NADP+ (R11518, EC 1.3.1.111). Catalysed by geranylgeranyl diphosphate/geranylgeranyl-bacteriochlorophyllide a reductase: GKE62_08485.
- Bacteriochlorophyllide a => Geranylgeranyl bacteriochlorophyllide a. Geranylgeranyl diphosphate + Bacteriochlorophyllide a <=> Geranylgeranyl bacteriochlorophyllide a + Diphosphate (R11514, EC 2.5.1.133). Catalysed by chlorophyll/bacteriochlorophyll a synthase: chlG.
- Geranylgeranyl bacteriochlorophyllide a => Bacteriochlorophyll a. Bacteriochlorophyll a + 3 NADP+ <=> Geranylgeranyl bacteriochlorophyllide a + 3 NADPH + 3 H+ (R11226, EC 1.3.1.111). Catalysed by geranylgeranyl diphosphate/geranylgeranyl-bacteriochlorophyllide a reductase: GKE62_08485.
- Chlorophyllide => 3-Hydroxyethylchlorophyllide a. Chlorophyllide + H2O <=> 3-Hydroxyethylchlorophyllide a (R09059, EC 4.2.1.165). Catalysed by 3-vinyl bacteriochlorophyllide hydratase: bchF.
- 3-Hydroxyethylchlorophyllide a => 3-Hydroxyethylbacteriochlorophyllide a. 3-Hydroxyethylchlorophyllide a + 2 Reduced ferredoxin + ATP + H2O + 2 H+ <=> 3-Hydroxyethylbacteriochlorophyllide a + 2 Oxidized ferredoxin + ADP + Orthophosphate (R09060, EC 1.3.7.15). Catalysed by 3,8-divinyl chlorophyllide a/chlorophyllide a reductase subunit X: GKE62_08435; 3,8-divinyl chlorophyllide a/chlorophyllide a reductase subunit Y: bchY; 3,8-divinyl chlorophyllide a/chlorophyllide a reductase subunit Z: bchZ.
- Chlorophyllide b => Chlorophyll b. Chlorophyllide b + Phytyl diphosphate <=> Chlorophyll b + Diphosphate (R09067, EC 2.5.1.62). Catalysed by chlorophyll/bacteriochlorophyll a synthase: chlG.
- Protochlorophyllide => Chlorophyllide. Chlorophyllide + Oxidized ferredoxin + 2 ADP + 2 Orthophosphate <=> Protochlorophyllide + Reduced ferredoxin + 2 ATP + 2 H2O (R06282, EC 1.3.7.7). Catalysed by light-independent protochlorophyllide reductase subunit L: GKE62_08530; light-independent protochlorophyllide reductase subunit N: GKE62_08515; light-independent protochlorophyllide reductase subunit B: GKE62_08520.
- Divinyl chlorophyllide a => Chlorophyllide. Divinyl chlorophyllide a + NADPH + H+ <=> Chlorophyllide + NADP+ (R06272, EC 1.3.1.75). Catalysed by divinyl chlorophyllide a 8-vinyl-reductase: GKE62_15975.
- Divinylprotochlorophyllide => Protochlorophyllide. Divinylprotochlorophyllide + NADPH + H+ <=> Protochlorophyllide + NADP+ (R06896, EC 1.3.1.75). Catalysed by divinyl chlorophyllide a 8-vinyl-reductase: GKE62_15975.
- Fe2+ => Fe3+. Oxygen + 4 Fe2+ + 4 H+ <=> 4 Fe3+ + 2 H2O (R00078, EC 1.16.3.1). Catalysed by bacterioferritin: bfr (GKE62_08075).
- Heme O => Heme A. Heme O + H2O + 2 Acceptor <=> Heme A + 2 Reduced acceptor (R07412, EC 1.17.99.9). Catalysed by heme a synthase: GKE62_12200.
- Cob(I)alamin => Cobamide coenzyme. ATP + Cob(I)alamin <=> Triphosphate + Cobamide coenzyme (R01492, EC 2.5.1.17). Catalysed by cob(I)alamin adenosyltransferase: GKE62_12435.
- Cobinamide => Adenosyl cobinamide. ATP + Cobinamide <=> Triphosphate + Adenosyl cobinamide (R07268, EC 2.5.1.17). Catalysed by cob(I)alamin adenosyltransferase: GKE62_12435.

Name of this pathway: Porphyrin metabolism - Novosphingobium sp. Gsoil 351
KEGG pathway nog00860
Class: Metabolism > Metabolism of cofactors and vitamins
